Organism: Saccharomyces cerevisiae
Category: Metabolic

## Steps
1. Hydrogen Ion + Glycerone phosphate + NADPH => NADP + Glycerol 3-phosphate
2. (2E)-Hexadecenoyl-CoA + Glycerol 3-phosphate => Coenzyme A + 1-palmitoylglycerol 3-phosphate; enzyme: Glycerol-3-phosphate O-acyltransferase (GPT2, SCT1)
3. Palmityl-CoA + 1-palmitoylglycerol 3-phosphate => Coenzyme A + PA(16:1(11Z)/18:1(9Z)); enzyme: oleoyl-CoA: lysophosphatidate acyltransferase (LOA1, ALE1, TGL4, SLC1, TGL5)
4. Transport: PA(16:1(11Z)/18:1(9Z)) [Mitochondrial Outer Membrane] => PA(16:1(11Z)/18:1(9Z)) [Inner Membrane]; transporter: Ups1/Mdm35p heterodimer (UPS1, MDM35)
5. Transport: PA(16:1(11Z)/18:1(9Z)) [Endoplasmic Reticulum] => PA(16:1(11Z)/18:1(9Z)) [Mitochondrial Outer Membrane]; transporter: ERMES COMPLEX (MMM1, MDM12, MDM10, MDM34)
6. PA(16:1(11Z)/18:1(9Z)) + Cytidine triphosphate + Hydrogen Ion => CDP-DG(16:1(11Z)/18:1(9Z)) + Pyrophosphate; enzyme: Phosphatidate cytidylyltransferase (CDS1, TAM41); EC 2.7.7.41
7. CDP-DG(16:1(11Z)/18:1(9Z)) + Glycerol 3-phosphate => Cytidine monophosphate + PGP(16:1(11Z)/18:1(9Z)) + Hydrogen Ion; enzyme: CDP-diacylglycerol--glycerol-3-phosphate 3-phosphatidyltransferase (PGS1); EC 2.7.8.5
8. Water + PGP(16:1(11Z)/18:1(9Z)) => PG(16:1(11Z)/18:1(9Z)) + Phosphate; enzyme: Phosphatidylglycerophosphatase GEP4, mitochondrial (GEP4); EC 3.1.3.27
9. CDP-DG(18:1(9Z)/20:0) + PG(16:1(11Z)/18:1(9Z)) => Cytidine monophosphate + Hydrogen Ion + CL(16:1(11Z)/18:1(9Z)/18:1(9Z)/20:0); enzyme: Cardiolipin synthase (CMP-forming) (CRD1); EC 2.7.8.41
10. CL(16:1(11Z)/18:1(9Z)/18:1(9Z)/20:0) => CL(16:1(11Z)/18:1(9Z)/18:1(9Z)/20:0) (the change is not specified)
11. CL(16:1(11Z)/18:1(9Z)/18:1(9Z)/20:0) => 1-MLCL(0:0/16:0/16:0/16:0); enzyme: lipase Cldp1 (CENPK1137D_3078)
12. 1-MLCL(0:0/16:0/16:0/16:0) => 2-MLCL(16:0/16:0/16:0/0:0)
13. 2-MLCL(16:0/16:0/16:0/0:0) => 2-MLCL(16:0/16:0/16:0/0:0) (the change is not specified)
14. 2-MLCL(16:0/16:0/16:0/0:0) => CL(16:1(11Z)/18:1(9Z)/18:1(9Z)/20:0); enzyme: transacylase Taz1p (CENPK1137D_1833)

## Proteins
Glycerol-3-phosphate O-acyltransferase 2 (GPT2, P36148); Glycerol-3-phosphate O-acyltransferase 1 (SCT1, P32784); acyl-CoA:lyso-phospholipid acyltransferase (ALE1, Q08548); Probable 1-acyl-sn-glycerol-3-phosphate acyltransferase (SLC1, P33333); Lipase 4 (TGL4, P36165); Lysophosphatidic acid:oleoyl-CoA acyltransferase 1 (LOA1, Q06508); Lipase 5 (TGL5, Q12043); CDP-diacylglycerol--glycerol-3-phosphate 3-phosphatidyltransferase (PGS1, P25578); Phosphatidate cytidylyltransferase, mitochondrial (TAM41, P53230); Phosphatidylglycerophosphatase GEP4, mitochondrial (GEP4, P38812); Protein UPS1, mitochondrial (UPS1, Q05776); Mitochondrial distribution and morphology protein 34 (MDM34, P53083); Phosphatidate cytidylyltransferase (CDS1, P38221); Mitochondrial distribution and morphology protein 35 (MDM35, O60200); Maintenance of mitochondrial morphology protein 1 (MMM1, P41800); Mitochondrial distribution and morphology protein 10 (MDM10, P18409); Mitochondrial distribution and morphology protein 12 (MDM12, Q92328); Cardiolipin synthase (CMP-forming) (CRD1, Q07560); lipase Cldp1 (CENPK1137D_3078, N1P9W4); transacylase Taz1p (CENPK1137D_1833, N1NWI7)

## Metabolites
(2E)-Hexadecenoyl-CoA; 1-MLCL(0:0/16:0/16:0/16:0); 1-palmitoylglycerol 3-phosphate; 2-MLCL(16:0/16:0/16:0/0:0); CDP-DG(16:1(11Z)/18:1(9Z)); CDP-DG(18:1(9Z)/20:0); CL(16:1(11Z)/18:1(9Z)/18:1(9Z)/20:0); Coenzyme A; Cytidine monophosphate; Cytidine triphosphate; Glycerol 3-phosphate; Glycerone phosphate; Hydrogen Ion; NADP; NADPH; PA(16:1(11Z)/18:1(9Z)); PG(16:1(11Z)/18:1(9Z)); PGP(16:1(11Z)/18:1(9Z)); Palmityl-CoA; Phosphate; Pyrophosphate; Water

## Summary
The biosynthesis of cardiolipin (CL) begins in the endoplasmic reticulum. Glycerone phosphate interacts with an NADPH resulting in the release of NADP and glycerol 3-phosphate. Glycerol 3-phosphate reacts with glycerol-3-phosphate O-acyltransferase resulting in the release of 1-acyl-sn-glycerol 3-phosphate (lysophosphatidic acid or LysoPA). The resulting compound reacts with an acyl-CoA via lysophosphatidate acyltransferase, resulting in the release of a phosphatidic acid (PA or 1,2-diacyl-sn-glycerol 3-phosphate). Phosphatidic acid is transported to the mitochondrial outer membrane. Once in, it gets transported into the mitochondrial inner membrane. The phosphatidic acid reacts with cytidine triphosphate through a phosphatidate cytidyltransferase resulting in the release of a CDP-diacylglycerol (CDP-DG). The resulting compound reacts with a glycerol 3-phosphate through a CDP-diacylglycerol-glycerol-3-phosphate 3-phosphatidyltransferase resulting in the release of cytidine monophosphate and phosphatidylglycerophosphate (PGP). PGP reacts with phosphatidylglycerophosphatase GEP4 resulting in the release of phosphatidylglycerol (PG). PG reacts with a CDP-DG through a cardiolipin synthase resulting in the release of CL and cytidine monophosphate. Cardiolipin remodelling begins with the removal of an acyl chain to form 1-monolysocardiolipin (1-MLCL) via the lipase Cld1p. This is followed by the enzyme Taz1p transferring an acyl chain from a phospholipid (e.g. phosphatidylcholine) to reform cardiolipin.

## References
PMID 24184646

Pathway: Cardiolipin Biosynthesis CL(16:1(11Z)/18:1(9Z)/18:1(9Z)/20:0) (SMP0011915, PW012773)